Reactions with no subsystem in Komagataella phaffii GS115 (part 92 of 122)
Subsystem of modelPP_BGL (edkerk/pcSecYeastSpecies), a genome-scale metabolic model of Komagataella phaffii GS115. It holds 18080 reactions and 849 genes.

- 1138 H2O + 569 ATP + 569 GTP + 9 L-Tyrosyl-tRNA(Tyr) + 31 L-Alanyl-tRNA(Ala) + 9 L-Arginyl-tRNA(Arg) + 4 L-Asparaginyl-tRNA(Asn) + 2 L-Cysteinyl-tRNA(Cys) + 7 L-Glutaminyl-tRNA(Gln) + 30 Glycyl-tRNA(Gly) + L-Histidyl-tRNA(His) + 15 L-Isoleucyl-tRNA(Ile) + 22 L-Leucyl-tRNA(Leu) + 23 L-Lysine-tRNA (Lys) + 8 L-Methionyl-tRNA (Met) + 18 L-Phenylalanyl-tRNA(Phe) + 14 L-Prolyl-tRNA(Pro) + 21 L-Seryl-tRNA(Ser) + 18 L-Threonyl-tRNA(Thr) + 3 L-Tryptophanyl-tRNA(Trp) + 27 L-Valyl-tRNA(Val) + 13 L-Aspartyl-tRNA(Asp) + 9 L-Glutamyl-tRNA(Glu) → 1138 H+ + 1138 Phosphate + 569 ADP + 569 GDP + 9 tRNA(Tyr) + 31 tRNA(Ala) + 9 tRNA(Arg) + 4 tRNA(Asn) + 2 tRNA(Cys) + 7 tRNA(Gln) + 30 tRNA(Gly) + tRNA(His) + 15 tRNA(Ile) + 22 tRNA(Leu) + 23 tRNA(Lys) + 8 tRNA(Met) + 18 tRNA(Phe) + 14 tRNA(Pro) + 21 tRNA(Ser) + 18 tRNA(Thr) + 3 tRNA(Trp) + 27 tRNA(Val) + 13 tRNA(Asp) + 9 tRNA (Glu) + PAS_chr2-2_0355_peptide in the cytoplasm. r_PAS_chr2-2_0355_peptide_translation, no gene assigned.
- 1566 H2O + 783 ATP + 783 GTP + 17 L-Tyrosyl-tRNA(Tyr) + 19 L-Alanyl-tRNA(Ala) + 8 L-Arginyl-tRNA(Arg) + 11 L-Asparaginyl-tRNA(Asn) + 5 L-Cysteinyl-tRNA(Cys) + 11 L-Glutaminyl-tRNA(Gln) + 28 Glycyl-tRNA(Gly) + 10 L-Histidyl-tRNA(His) + 32 L-Isoleucyl-tRNA(Ile) + 51 L-Leucyl-tRNA(Leu) + 19 L-Lysine-tRNA (Lys) + 11 L-Methionyl-tRNA (Met) + 36 L-Phenylalanyl-tRNA(Phe) + 18 L-Prolyl-tRNA(Pro) + 25 L-Seryl-tRNA(Ser) + 26 L-Threonyl-tRNA(Thr) + 9 L-Tryptophanyl-tRNA(Trp) + 25 L-Valyl-tRNA(Val) + 15 L-Aspartyl-tRNA(Asp) + 15 L-Glutamyl-tRNA(Glu) → 1566 H+ + 1566 Phosphate + 783 ADP + 783 GDP + 17 tRNA(Tyr) + 19 tRNA(Ala) + 8 tRNA(Arg) + 11 tRNA(Asn) + 5 tRNA(Cys) + 11 tRNA(Gln) + 28 tRNA(Gly) + 10 tRNA(His) + 32 tRNA(Ile) + 51 tRNA(Leu) + 19 tRNA(Lys) + 11 tRNA(Met) + 36 tRNA(Phe) + 18 tRNA(Pro) + 25 tRNA(Ser) + 26 tRNA(Thr) + 9 tRNA(Trp) + 25 tRNA(Val) + 15 tRNA(Asp) + 15 tRNA (Glu) + PAS_chr2-2_0357_peptide in the cytoplasm. r_PAS_chr2-2_0357_peptide_translation, no gene assigned.
- 986 H2O + 493 ATP + 493 GTP + 10 L-Tyrosyl-tRNA(Tyr) + 9 L-Alanyl-tRNA(Ala) + 10 L-Arginyl-tRNA(Arg) + 11 L-Asparaginyl-tRNA(Asn) + 2 L-Cysteinyl-tRNA(Cys) + 12 L-Glutaminyl-tRNA(Gln) + 19 Glycyl-tRNA(Gly) + 7 L-Histidyl-tRNA(His) + 15 L-Isoleucyl-tRNA(Ile) + 22 L-Leucyl-tRNA(Leu) + 17 L-Lysine-tRNA (Lys) + 6 L-Methionyl-tRNA (Met) + 19 L-Phenylalanyl-tRNA(Phe) + 11 L-Prolyl-tRNA(Pro) + 16 L-Seryl-tRNA(Ser) + 10 L-Threonyl-tRNA(Thr) + 3 L-Tryptophanyl-tRNA(Trp) + 14 L-Valyl-tRNA(Val) + 21 L-Aspartyl-tRNA(Asp) + 12 L-Glutamyl-tRNA(Glu) → 986 H+ + 986 Phosphate + 493 ADP + 493 GDP + 10 tRNA(Tyr) + 9 tRNA(Ala) + 10 tRNA(Arg) + 11 tRNA(Asn) + 2 tRNA(Cys) + 12 tRNA(Gln) + 19 tRNA(Gly) + 7 tRNA(His) + 15 tRNA(Ile) + 22 tRNA(Leu) + 17 tRNA(Lys) + 6 tRNA(Met) + 19 tRNA(Phe) + 11 tRNA(Pro) + 16 tRNA(Ser) + 10 tRNA(Thr) + 3 tRNA(Trp) + 14 tRNA(Val) + 21 tRNA(Asp) + 12 tRNA (Glu) + PAS_chr2-2_0359_peptide in the cytoplasm. r_PAS_chr2-2_0359_peptide_translation, no gene assigned.
- 642 H2O + 321 ATP + 321 GTP + 7 L-Tyrosyl-tRNA(Tyr) + 12 L-Alanyl-tRNA(Ala) + 11 L-Arginyl-tRNA(Arg) + 8 L-Asparaginyl-tRNA(Asn) + L-Cysteinyl-tRNA(Cys) + 8 L-Glutaminyl-tRNA(Gln) + 12 Glycyl-tRNA(Gly) + 4 L-Histidyl-tRNA(His) + 10 L-Isoleucyl-tRNA(Ile) + 10 L-Leucyl-tRNA(Leu) + 15 L-Lysine-tRNA (Lys) + 4 L-Methionyl-tRNA (Met) + 5 L-Phenylalanyl-tRNA(Phe) + 4 L-Prolyl-tRNA(Pro) + 10 L-Seryl-tRNA(Ser) + 10 L-Threonyl-tRNA(Thr) + 4 L-Tryptophanyl-tRNA(Trp) + 8 L-Valyl-tRNA(Val) + 8 L-Aspartyl-tRNA(Asp) + 9 L-Glutamyl-tRNA(Glu) → 642 H+ + 642 Phosphate + 321 ADP + 321 GDP + 7 tRNA(Tyr) + 12 tRNA(Ala) + 11 tRNA(Arg) + 8 tRNA(Asn) + tRNA(Cys) + 8 tRNA(Gln) + 12 tRNA(Gly) + 4 tRNA(His) + 10 tRNA(Ile) + 10 tRNA(Leu) + 15 tRNA(Lys) + 4 tRNA(Met) + 5 tRNA(Phe) + 4 tRNA(Pro) + 10 tRNA(Ser) + 10 tRNA(Thr) + 4 tRNA(Trp) + 8 tRNA(Val) + 8 tRNA(Asp) + 9 tRNA (Glu) + PAS_chr2-2_0366_peptide in the cytoplasm. r_PAS_chr2-2_0366_peptide_translation, no gene assigned.
- 3690 H2O + 1845 ATP + 1845 GTP + 28 L-Tyrosyl-tRNA(Tyr) + 61 L-Alanyl-tRNA(Ala) + 41 L-Arginyl-tRNA(Arg) + 35 L-Asparaginyl-tRNA(Asn) + 5 L-Cysteinyl-tRNA(Cys) + 40 L-Glutaminyl-tRNA(Gln) + 46 Glycyl-tRNA(Gly) + 18 L-Histidyl-tRNA(His) + 52 L-Isoleucyl-tRNA(Ile) + 93 L-Leucyl-tRNA(Leu) + 66 L-Lysine-tRNA (Lys) + 17 L-Methionyl-tRNA (Met) + 48 L-Phenylalanyl-tRNA(Phe) + 32 L-Prolyl-tRNA(Pro) + 85 L-Seryl-tRNA(Ser) + 58 L-Threonyl-tRNA(Thr) + 21 L-Tryptophanyl-tRNA(Trp) + 61 L-Valyl-tRNA(Val) + 64 L-Aspartyl-tRNA(Asp) + 51 L-Glutamyl-tRNA(Glu) → 3690 H+ + 3690 Phosphate + 1845 ADP + 1845 GDP + 28 tRNA(Tyr) + 61 tRNA(Ala) + 41 tRNA(Arg) + 35 tRNA(Asn) + 5 tRNA(Cys) + 40 tRNA(Gln) + 46 tRNA(Gly) + 18 tRNA(His) + 52 tRNA(Ile) + 93 tRNA(Leu) + 66 tRNA(Lys) + 17 tRNA(Met) + 48 tRNA(Phe) + 32 tRNA(Pro) + 85 tRNA(Ser) + 58 tRNA(Thr) + 21 tRNA(Trp) + 61 tRNA(Val) + 64 tRNA(Asp) + 51 tRNA (Glu) + PAS_chr2-2_0380_peptide in the cytoplasm. r_PAS_chr2-2_0380_peptide_translation, no gene assigned.
- 650 H2O + 325 ATP + 325 GTP + 5 L-Tyrosyl-tRNA(Tyr) + 3 L-Alanyl-tRNA(Ala) + L-Arginyl-tRNA(Arg) + 7 L-Asparaginyl-tRNA(Asn) + 3 L-Cysteinyl-tRNA(Cys) + 7 L-Glutaminyl-tRNA(Gln) + 14 Glycyl-tRNA(Gly) + 2 L-Histidyl-tRNA(His) + 10 L-Isoleucyl-tRNA(Ile) + 16 L-Leucyl-tRNA(Leu) + 21 L-Lysine-tRNA (Lys) + 2 L-Methionyl-tRNA (Met) + 13 L-Phenylalanyl-tRNA(Phe) + 9 L-Prolyl-tRNA(Pro) + 11 L-Seryl-tRNA(Ser) + 5 L-Threonyl-tRNA(Thr) + L-Tryptophanyl-tRNA(Trp) + 9 L-Valyl-tRNA(Val) + 8 L-Aspartyl-tRNA(Asp) + 15 L-Glutamyl-tRNA(Glu) → 650 H+ + 650 Phosphate + 325 ADP + 325 GDP + 5 tRNA(Tyr) + 3 tRNA(Ala) + tRNA(Arg) + 7 tRNA(Asn) + 3 tRNA(Cys) + 7 tRNA(Gln) + 14 tRNA(Gly) + 2 tRNA(His) + 10 tRNA(Ile) + 16 tRNA(Leu) + 21 tRNA(Lys) + 2 tRNA(Met) + 13 tRNA(Phe) + 9 tRNA(Pro) + 11 tRNA(Ser) + 5 tRNA(Thr) + tRNA(Trp) + 9 tRNA(Val) + 8 tRNA(Asp) + 15 tRNA (Glu) + PAS_chr2-2_0382_peptide in the cytoplasm. r_PAS_chr2-2_0382_peptide_translation, no gene assigned.
- 6566 H2O + 3283 ATP + 3283 GTP + 47 L-Tyrosyl-tRNA(Tyr) + 112 L-Alanyl-tRNA(Ala) + 91 L-Arginyl-tRNA(Arg) + 100 L-Asparaginyl-tRNA(Asn) + 25 L-Cysteinyl-tRNA(Cys) + 74 L-Glutaminyl-tRNA(Gln) + 102 Glycyl-tRNA(Gly) + 29 L-Histidyl-tRNA(His) + 103 L-Isoleucyl-tRNA(Ile) + 140 L-Leucyl-tRNA(Leu) + 105 L-Lysine-tRNA (Lys) + 50 L-Methionyl-tRNA (Met) + 68 L-Phenylalanyl-tRNA(Phe) + 69 L-Prolyl-tRNA(Pro) + 115 L-Seryl-tRNA(Ser) + 87 L-Threonyl-tRNA(Thr) + 6 L-Tryptophanyl-tRNA(Trp) + 104 L-Valyl-tRNA(Val) + 99 L-Aspartyl-tRNA(Asp) + 115 L-Glutamyl-tRNA(Glu) → 6566 H+ + 6566 Phosphate + 3283 ADP + 3283 GDP + 47 tRNA(Tyr) + 112 tRNA(Ala) + 91 tRNA(Arg) + 100 tRNA(Asn) + 25 tRNA(Cys) + 74 tRNA(Gln) + 102 tRNA(Gly) + 29 tRNA(His) + 103 tRNA(Ile) + 140 tRNA(Leu) + 105 tRNA(Lys) + 50 tRNA(Met) + 68 tRNA(Phe) + 69 tRNA(Pro) + 115 tRNA(Ser) + 87 tRNA(Thr) + 6 tRNA(Trp) + 104 tRNA(Val) + 99 tRNA(Asp) + 115 tRNA (Glu) + PAS_chr2-2_0387_peptide in the cytoplasm. r_PAS_chr2-2_0387_peptide_translation, no gene assigned.
- 1934 H2O + 967 ATP + 967 GTP + 20 L-Tyrosyl-tRNA(Tyr) + 42 L-Alanyl-tRNA(Ala) + 19 L-Arginyl-tRNA(Arg) + 24 L-Asparaginyl-tRNA(Asn) + 15 L-Cysteinyl-tRNA(Cys) + 13 L-Glutaminyl-tRNA(Gln) + 44 Glycyl-tRNA(Gly) + 5 L-Histidyl-tRNA(His) + 35 L-Isoleucyl-tRNA(Ile) + 39 L-Leucyl-tRNA(Leu) + 10 L-Lysine-tRNA (Lys) + 16 L-Methionyl-tRNA (Met) + 34 L-Phenylalanyl-tRNA(Phe) + 13 L-Prolyl-tRNA(Pro) + 32 L-Seryl-tRNA(Ser) + 22 L-Threonyl-tRNA(Thr) + 17 L-Tryptophanyl-tRNA(Trp) + 42 L-Valyl-tRNA(Val) + 18 L-Aspartyl-tRNA(Asp) + 23 L-Glutamyl-tRNA(Glu) → 1934 H+ + 1934 Phosphate + 967 ADP + 967 GDP + 20 tRNA(Tyr) + 42 tRNA(Ala) + 19 tRNA(Arg) + 24 tRNA(Asn) + 15 tRNA(Cys) + 13 tRNA(Gln) + 44 tRNA(Gly) + 5 tRNA(His) + 35 tRNA(Ile) + 39 tRNA(Leu) + 10 tRNA(Lys) + 16 tRNA(Met) + 34 tRNA(Phe) + 13 tRNA(Pro) + 32 tRNA(Ser) + 22 tRNA(Thr) + 17 tRNA(Trp) + 42 tRNA(Val) + 18 tRNA(Asp) + 23 tRNA (Glu) + PAS_chr2-2_0391_peptide in the cytoplasm. r_PAS_chr2-2_0391_peptide_translation, no gene assigned.
- 1474 H2O + 737 ATP + 737 GTP + 12 L-Tyrosyl-tRNA(Tyr) + 17 L-Alanyl-tRNA(Ala) + 28 L-Arginyl-tRNA(Arg) + 29 L-Asparaginyl-tRNA(Asn) + 3 L-Cysteinyl-tRNA(Cys) + 9 L-Glutaminyl-tRNA(Gln) + 15 Glycyl-tRNA(Gly) + 7 L-Histidyl-tRNA(His) + 17 L-Isoleucyl-tRNA(Ile) + 26 L-Leucyl-tRNA(Leu) + 35 L-Lysine-tRNA (Lys) + 7 L-Methionyl-tRNA (Met) + 15 L-Phenylalanyl-tRNA(Phe) + 15 L-Prolyl-tRNA(Pro) + 36 L-Seryl-tRNA(Ser) + 18 L-Threonyl-tRNA(Thr) + 4 L-Tryptophanyl-tRNA(Trp) + 22 L-Valyl-tRNA(Val) + 30 L-Aspartyl-tRNA(Asp) + 23 L-Glutamyl-tRNA(Glu) → 1474 H+ + 1474 Phosphate + 737 ADP + 737 GDP + 12 tRNA(Tyr) + 17 tRNA(Ala) + 28 tRNA(Arg) + 29 tRNA(Asn) + 3 tRNA(Cys) + 9 tRNA(Gln) + 15 tRNA(Gly) + 7 tRNA(His) + 17 tRNA(Ile) + 26 tRNA(Leu) + 35 tRNA(Lys) + 7 tRNA(Met) + 15 tRNA(Phe) + 15 tRNA(Pro) + 36 tRNA(Ser) + 18 tRNA(Thr) + 4 tRNA(Trp) + 22 tRNA(Val) + 30 tRNA(Asp) + 23 tRNA (Glu) + PAS_chr2-2_0401_peptide in the cytoplasm. r_PAS_chr2-2_0401_peptide_translation, no gene assigned.
- 2258 H2O + 1129 ATP + 1129 GTP + 11 L-Tyrosyl-tRNA(Tyr) + 51 L-Alanyl-tRNA(Ala) + 34 L-Arginyl-tRNA(Arg) + 16 L-Asparaginyl-tRNA(Asn) + 10 L-Cysteinyl-tRNA(Cys) + 25 L-Glutaminyl-tRNA(Gln) + 34 Glycyl-tRNA(Gly) + 11 L-Histidyl-tRNA(His) + 45 L-Isoleucyl-tRNA(Ile) + 53 L-Leucyl-tRNA(Leu) + 31 L-Lysine-tRNA (Lys) + 17 L-Methionyl-tRNA (Met) + 11 L-Phenylalanyl-tRNA(Phe) + 21 L-Prolyl-tRNA(Pro) + 38 L-Seryl-tRNA(Ser) + 28 L-Threonyl-tRNA(Thr) + 5 L-Tryptophanyl-tRNA(Trp) + 49 L-Valyl-tRNA(Val) + 34 L-Aspartyl-tRNA(Asp) + 40 L-Glutamyl-tRNA(Glu) → 2258 H+ + 2258 Phosphate + 1129 ADP + 1129 GDP + 11 tRNA(Tyr) + 51 tRNA(Ala) + 34 tRNA(Arg) + 16 tRNA(Asn) + 10 tRNA(Cys) + 25 tRNA(Gln) + 34 tRNA(Gly) + 11 tRNA(His) + 45 tRNA(Ile) + 53 tRNA(Leu) + 31 tRNA(Lys) + 17 tRNA(Met) + 11 tRNA(Phe) + 21 tRNA(Pro) + 38 tRNA(Ser) + 28 tRNA(Thr) + 5 tRNA(Trp) + 49 tRNA(Val) + 34 tRNA(Asp) + 40 tRNA (Glu) + PAS_chr2-2_0402_peptide in the cytoplasm. r_PAS_chr2-2_0402_peptide_translation, no gene assigned.
- 1654 H2O + 827 ATP + 827 GTP + 10 L-Tyrosyl-tRNA(Tyr) + 42 L-Alanyl-tRNA(Ala) + 17 L-Arginyl-tRNA(Arg) + 14 L-Asparaginyl-tRNA(Asn) + 5 L-Cysteinyl-tRNA(Cys) + 17 L-Glutaminyl-tRNA(Gln) + 37 Glycyl-tRNA(Gly) + 6 L-Histidyl-tRNA(His) + 28 L-Isoleucyl-tRNA(Ile) + 40 L-Leucyl-tRNA(Leu) + 27 L-Lysine-tRNA (Lys) + 8 L-Methionyl-tRNA (Met) + 15 L-Phenylalanyl-tRNA(Phe) + 15 L-Prolyl-tRNA(Pro) + 28 L-Seryl-tRNA(Ser) + 14 L-Threonyl-tRNA(Thr) + 2 L-Tryptophanyl-tRNA(Trp) + 32 L-Valyl-tRNA(Val) + 29 L-Aspartyl-tRNA(Asp) + 27 L-Glutamyl-tRNA(Glu) → 1654 H+ + 1654 Phosphate + 827 ADP + 827 GDP + 10 tRNA(Tyr) + 42 tRNA(Ala) + 17 tRNA(Arg) + 14 tRNA(Asn) + 5 tRNA(Cys) + 17 tRNA(Gln) + 37 tRNA(Gly) + 6 tRNA(His) + 28 tRNA(Ile) + 40 tRNA(Leu) + 27 tRNA(Lys) + 8 tRNA(Met) + 15 tRNA(Phe) + 15 tRNA(Pro) + 28 tRNA(Ser) + 14 tRNA(Thr) + 2 tRNA(Trp) + 32 tRNA(Val) + 29 tRNA(Asp) + 27 tRNA (Glu) + PAS_chr2-2_0407_peptide in the cytoplasm. r_PAS_chr2-2_0407_peptide_translation, no gene assigned.
- 1306 H2O + 653 ATP + 653 GTP + 13 L-Tyrosyl-tRNA(Tyr) + 25 L-Alanyl-tRNA(Ala) + 10 L-Arginyl-tRNA(Arg) + 15 L-Asparaginyl-tRNA(Asn) + 13 L-Cysteinyl-tRNA(Cys) + 11 L-Glutaminyl-tRNA(Gln) + 25 Glycyl-tRNA(Gly) + 11 L-Histidyl-tRNA(His) + 20 L-Isoleucyl-tRNA(Ile) + 34 L-Leucyl-tRNA(Leu) + 15 L-Lysine-tRNA (Lys) + 5 L-Methionyl-tRNA (Met) + 11 L-Phenylalanyl-tRNA(Phe) + 14 L-Prolyl-tRNA(Pro) + 24 L-Seryl-tRNA(Ser) + 19 L-Threonyl-tRNA(Thr) + L-Tryptophanyl-tRNA(Trp) + 26 L-Valyl-tRNA(Val) + 17 L-Aspartyl-tRNA(Asp) + 17 L-Glutamyl-tRNA(Glu) → 1306 H+ + 1306 Phosphate + 653 ADP + 653 GDP + 13 tRNA(Tyr) + 25 tRNA(Ala) + 10 tRNA(Arg) + 15 tRNA(Asn) + 13 tRNA(Cys) + 11 tRNA(Gln) + 25 tRNA(Gly) + 11 tRNA(His) + 20 tRNA(Ile) + 34 tRNA(Leu) + 15 tRNA(Lys) + 5 tRNA(Met) + 11 tRNA(Phe) + 14 tRNA(Pro) + 24 tRNA(Ser) + 19 tRNA(Thr) + tRNA(Trp) + 26 tRNA(Val) + 17 tRNA(Asp) + 17 tRNA (Glu) + PAS_chr2-2_0408_peptide in the cytoplasm. r_PAS_chr2-2_0408_peptide_translation, no gene assigned.
- 2822 H2O + 1411 ATP + 1411 GTP + 29 L-Tyrosyl-tRNA(Tyr) + 35 L-Alanyl-tRNA(Ala) + 46 L-Arginyl-tRNA(Arg) + 32 L-Asparaginyl-tRNA(Asn) + 5 L-Cysteinyl-tRNA(Cys) + 26 L-Glutaminyl-tRNA(Gln) + 37 Glycyl-tRNA(Gly) + 12 L-Histidyl-tRNA(His) + 44 L-Isoleucyl-tRNA(Ile) + 65 L-Leucyl-tRNA(Leu) + 56 L-Lysine-tRNA (Lys) + 12 L-Methionyl-tRNA (Met) + 37 L-Phenylalanyl-tRNA(Phe) + 27 L-Prolyl-tRNA(Pro) + 52 L-Seryl-tRNA(Ser) + 31 L-Threonyl-tRNA(Thr) + 11 L-Tryptophanyl-tRNA(Trp) + 49 L-Valyl-tRNA(Val) + 52 L-Aspartyl-tRNA(Asp) + 47 L-Glutamyl-tRNA(Glu) → 2822 H+ + 2822 Phosphate + 1411 ADP + 1411 GDP + 29 tRNA(Tyr) + 35 tRNA(Ala) + 46 tRNA(Arg) + 32 tRNA(Asn) + 5 tRNA(Cys) + 26 tRNA(Gln) + 37 tRNA(Gly) + 12 tRNA(His) + 44 tRNA(Ile) + 65 tRNA(Leu) + 56 tRNA(Lys) + 12 tRNA(Met) + 37 tRNA(Phe) + 27 tRNA(Pro) + 52 tRNA(Ser) + 31 tRNA(Thr) + 11 tRNA(Trp) + 49 tRNA(Val) + 52 tRNA(Asp) + 47 tRNA (Glu) + PAS_chr2-2_0420_peptide in the cytoplasm. r_PAS_chr2-2_0420_peptide_translation, no gene assigned.
- 5362 H2O + 2681 ATP + 2681 GTP + 41 L-Tyrosyl-tRNA(Tyr) + 73 L-Alanyl-tRNA(Ala) + 69 L-Arginyl-tRNA(Arg) + 63 L-Asparaginyl-tRNA(Asn) + 20 L-Cysteinyl-tRNA(Cys) + 40 L-Glutaminyl-tRNA(Gln) + 122 Glycyl-tRNA(Gly) + 27 L-Histidyl-tRNA(His) + 97 L-Isoleucyl-tRNA(Ile) + 129 L-Leucyl-tRNA(Leu) + 76 L-Lysine-tRNA (Lys) + 25 L-Methionyl-tRNA (Met) + 52 L-Phenylalanyl-tRNA(Phe) + 62 L-Prolyl-tRNA(Pro) + 105 L-Seryl-tRNA(Ser) + 79 L-Threonyl-tRNA(Thr) + 3 L-Tryptophanyl-tRNA(Trp) + 99 L-Valyl-tRNA(Val) + 79 L-Aspartyl-tRNA(Asp) + 79 L-Glutamyl-tRNA(Glu) → 5362 H+ + 5362 Phosphate + 2681 ADP + 2681 GDP + 41 tRNA(Tyr) + 73 tRNA(Ala) + 69 tRNA(Arg) + 63 tRNA(Asn) + 20 tRNA(Cys) + 40 tRNA(Gln) + 122 tRNA(Gly) + 27 tRNA(His) + 97 tRNA(Ile) + 129 tRNA(Leu) + 76 tRNA(Lys) + 25 tRNA(Met) + 52 tRNA(Phe) + 62 tRNA(Pro) + 105 tRNA(Ser) + 79 tRNA(Thr) + 3 tRNA(Trp) + 99 tRNA(Val) + 79 tRNA(Asp) + 79 tRNA (Glu) + PAS_chr2-2_0423_peptide in the cytoplasm. r_PAS_chr2-2_0423_peptide_translation, no gene assigned.
- 2522 H2O + 1261 ATP + 1261 GTP + 16 L-Tyrosyl-tRNA(Tyr) + 47 L-Alanyl-tRNA(Ala) + 40 L-Arginyl-tRNA(Arg) + 26 L-Asparaginyl-tRNA(Asn) + 8 L-Cysteinyl-tRNA(Cys) + 28 L-Glutaminyl-tRNA(Gln) + 34 Glycyl-tRNA(Gly) + 23 L-Histidyl-tRNA(His) + 31 L-Isoleucyl-tRNA(Ile) + 77 L-Leucyl-tRNA(Leu) + 35 L-Lysine-tRNA (Lys) + 12 L-Methionyl-tRNA (Met) + 19 L-Phenylalanyl-tRNA(Phe) + 21 L-Prolyl-tRNA(Pro) + 50 L-Seryl-tRNA(Ser) + 39 L-Threonyl-tRNA(Thr) + 4 L-Tryptophanyl-tRNA(Trp) + 48 L-Valyl-tRNA(Val) + 35 L-Aspartyl-tRNA(Asp) + 37 L-Glutamyl-tRNA(Glu) → 2522 H+ + 2522 Phosphate + 1261 ADP + 1261 GDP + 16 tRNA(Tyr) + 47 tRNA(Ala) + 40 tRNA(Arg) + 26 tRNA(Asn) + 8 tRNA(Cys) + 28 tRNA(Gln) + 34 tRNA(Gly) + 23 tRNA(His) + 31 tRNA(Ile) + 77 tRNA(Leu) + 35 tRNA(Lys) + 12 tRNA(Met) + 19 tRNA(Phe) + 21 tRNA(Pro) + 50 tRNA(Ser) + 39 tRNA(Thr) + 4 tRNA(Trp) + 48 tRNA(Val) + 35 tRNA(Asp) + 37 tRNA (Glu) + PAS_chr2-2_0431_peptide in the cytoplasm. r_PAS_chr2-2_0431_peptide_translation, no gene assigned.
- 626 H2O + 313 ATP + 313 GTP + 5 L-Tyrosyl-tRNA(Tyr) + 9 L-Alanyl-tRNA(Ala) + 11 L-Arginyl-tRNA(Arg) + 9 L-Asparaginyl-tRNA(Asn) + L-Cysteinyl-tRNA(Cys) + 7 L-Glutaminyl-tRNA(Gln) + 9 Glycyl-tRNA(Gly) + 2 L-Histidyl-tRNA(His) + 12 L-Isoleucyl-tRNA(Ile) + 11 L-Leucyl-tRNA(Leu) + 7 L-Lysine-tRNA (Lys) + 4 L-Methionyl-tRNA (Met) + 5 L-Phenylalanyl-tRNA(Phe) + 6 L-Prolyl-tRNA(Pro) + 7 L-Seryl-tRNA(Ser) + 10 L-Threonyl-tRNA(Thr) + L-Tryptophanyl-tRNA(Trp) + 7 L-Valyl-tRNA(Val) + 14 L-Aspartyl-tRNA(Asp) + 19 L-Glutamyl-tRNA(Glu) → 626 H+ + 626 Phosphate + 313 ADP + 313 GDP + 5 tRNA(Tyr) + 9 tRNA(Ala) + 11 tRNA(Arg) + 9 tRNA(Asn) + tRNA(Cys) + 7 tRNA(Gln) + 9 tRNA(Gly) + 2 tRNA(His) + 12 tRNA(Ile) + 11 tRNA(Leu) + 7 tRNA(Lys) + 4 tRNA(Met) + 5 tRNA(Phe) + 6 tRNA(Pro) + 7 tRNA(Ser) + 10 tRNA(Thr) + tRNA(Trp) + 7 tRNA(Val) + 14 tRNA(Asp) + 19 tRNA (Glu) + PAS_chr2-2_0434_peptide in the cytoplasm. r_PAS_chr2-2_0434_peptide_translation, no gene assigned.
- 6106 H2O + 3053 ATP + 3053 GTP + 68 L-Tyrosyl-tRNA(Tyr) + 85 L-Alanyl-tRNA(Ala) + 85 L-Arginyl-tRNA(Arg) + 84 L-Asparaginyl-tRNA(Asn) + 26 L-Cysteinyl-tRNA(Cys) + 50 L-Glutaminyl-tRNA(Gln) + 90 Glycyl-tRNA(Gly) + 43 L-Histidyl-tRNA(His) + 94 L-Isoleucyl-tRNA(Ile) + 150 L-Leucyl-tRNA(Leu) + 70 L-Lysine-tRNA (Lys) + 26 L-Methionyl-tRNA (Met) + 73 L-Phenylalanyl-tRNA(Phe) + 74 L-Prolyl-tRNA(Pro) + 126 L-Seryl-tRNA(Ser) + 77 L-Threonyl-tRNA(Thr) + 27 L-Tryptophanyl-tRNA(Trp) + 84 L-Valyl-tRNA(Val) + 87 L-Aspartyl-tRNA(Asp) + 107 L-Glutamyl-tRNA(Glu) → 6106 H+ + 6106 Phosphate + 3053 ADP + 3053 GDP + 68 tRNA(Tyr) + 85 tRNA(Ala) + 85 tRNA(Arg) + 84 tRNA(Asn) + 26 tRNA(Cys) + 50 tRNA(Gln) + 90 tRNA(Gly) + 43 tRNA(His) + 94 tRNA(Ile) + 150 tRNA(Leu) + 70 tRNA(Lys) + 26 tRNA(Met) + 73 tRNA(Phe) + 74 tRNA(Pro) + 126 tRNA(Ser) + 77 tRNA(Thr) + 27 tRNA(Trp) + 84 tRNA(Val) + 87 tRNA(Asp) + 107 tRNA (Glu) + PAS_chr2-2_0437_peptide in the cytoplasm. r_PAS_chr2-2_0437_peptide_translation, no gene assigned.
- 946 H2O + 473 ATP + 473 GTP + 13 L-Tyrosyl-tRNA(Tyr) + 10 L-Alanyl-tRNA(Ala) + 5 L-Arginyl-tRNA(Arg) + 12 L-Asparaginyl-tRNA(Asn) + 2 L-Cysteinyl-tRNA(Cys) + 7 L-Glutaminyl-tRNA(Gln) + 9 Glycyl-tRNA(Gly) + 4 L-Histidyl-tRNA(His) + 19 L-Isoleucyl-tRNA(Ile) + 22 L-Leucyl-tRNA(Leu) + 22 L-Lysine-tRNA (Lys) + 2 L-Methionyl-tRNA (Met) + 12 L-Phenylalanyl-tRNA(Phe) + 8 L-Prolyl-tRNA(Pro) + 19 L-Seryl-tRNA(Ser) + 12 L-Threonyl-tRNA(Thr) + 2 L-Tryptophanyl-tRNA(Trp) + 21 L-Valyl-tRNA(Val) + 19 L-Aspartyl-tRNA(Asp) + 16 L-Glutamyl-tRNA(Glu) → 946 H+ + 946 Phosphate + 473 ADP + 473 GDP + 13 tRNA(Tyr) + 10 tRNA(Ala) + 5 tRNA(Arg) + 12 tRNA(Asn) + 2 tRNA(Cys) + 7 tRNA(Gln) + 9 tRNA(Gly) + 4 tRNA(His) + 19 tRNA(Ile) + 22 tRNA(Leu) + 22 tRNA(Lys) + 2 tRNA(Met) + 12 tRNA(Phe) + 8 tRNA(Pro) + 19 tRNA(Ser) + 12 tRNA(Thr) + 2 tRNA(Trp) + 21 tRNA(Val) + 19 tRNA(Asp) + 16 tRNA (Glu) + PAS_chr2-2_0446_peptide in the cytoplasm. r_PAS_chr2-2_0446_peptide_translation, no gene assigned.
- 1898 H2O + 949 ATP + 949 GTP + 17 L-Tyrosyl-tRNA(Tyr) + 33 L-Alanyl-tRNA(Ala) + 26 L-Arginyl-tRNA(Arg) + 15 L-Asparaginyl-tRNA(Asn) + 12 L-Cysteinyl-tRNA(Cys) + 15 L-Glutaminyl-tRNA(Gln) + 53 Glycyl-tRNA(Gly) + 12 L-Histidyl-tRNA(His) + 29 L-Isoleucyl-tRNA(Ile) + 36 L-Leucyl-tRNA(Leu) + 35 L-Lysine-tRNA (Lys) + 11 L-Methionyl-tRNA (Met) + 18 L-Phenylalanyl-tRNA(Phe) + 23 L-Prolyl-tRNA(Pro) + 27 L-Seryl-tRNA(Ser) + 21 L-Threonyl-tRNA(Thr) + 6 L-Tryptophanyl-tRNA(Trp) + 30 L-Valyl-tRNA(Val) + 20 L-Aspartyl-tRNA(Asp) + 35 L-Glutamyl-tRNA(Glu) → 1898 H+ + 1898 Phosphate + 949 ADP + 949 GDP + 17 tRNA(Tyr) + 33 tRNA(Ala) + 26 tRNA(Arg) + 15 tRNA(Asn) + 12 tRNA(Cys) + 15 tRNA(Gln) + 53 tRNA(Gly) + 12 tRNA(His) + 29 tRNA(Ile) + 36 tRNA(Leu) + 35 tRNA(Lys) + 11 tRNA(Met) + 18 tRNA(Phe) + 23 tRNA(Pro) + 27 tRNA(Ser) + 21 tRNA(Thr) + 6 tRNA(Trp) + 30 tRNA(Val) + 20 tRNA(Asp) + 35 tRNA (Glu) + PAS_chr2-2_0462_peptide in the cytoplasm. r_PAS_chr2-2_0462_peptide_translation, no gene assigned.
- 1282 H2O + 641 ATP + 641 GTP + 10 L-Tyrosyl-tRNA(Tyr) + 34 L-Alanyl-tRNA(Ala) + 12 L-Arginyl-tRNA(Arg) + 9 L-Asparaginyl-tRNA(Asn) + 4 L-Cysteinyl-tRNA(Cys) + 8 L-Glutaminyl-tRNA(Gln) + 28 Glycyl-tRNA(Gly) + 4 L-Histidyl-tRNA(His) + 21 L-Isoleucyl-tRNA(Ile) + 28 L-Leucyl-tRNA(Leu) + 21 L-Lysine-tRNA (Lys) + 8 L-Methionyl-tRNA (Met) + 11 L-Phenylalanyl-tRNA(Phe) + 13 L-Prolyl-tRNA(Pro) + 20 L-Seryl-tRNA(Ser) + 26 L-Threonyl-tRNA(Thr) + 2 L-Tryptophanyl-tRNA(Trp) + 20 L-Valyl-tRNA(Val) + 16 L-Aspartyl-tRNA(Asp) + 25 L-Glutamyl-tRNA(Glu) → 1282 H+ + 1282 Phosphate + 641 ADP + 641 GDP + 10 tRNA(Tyr) + 34 tRNA(Ala) + 12 tRNA(Arg) + 9 tRNA(Asn) + 4 tRNA(Cys) + 8 tRNA(Gln) + 28 tRNA(Gly) + 4 tRNA(His) + 21 tRNA(Ile) + 28 tRNA(Leu) + 21 tRNA(Lys) + 8 tRNA(Met) + 11 tRNA(Phe) + 13 tRNA(Pro) + 20 tRNA(Ser) + 26 tRNA(Thr) + 2 tRNA(Trp) + 20 tRNA(Val) + 16 tRNA(Asp) + 25 tRNA (Glu) + PAS_chr2-2_0480_peptide in the cytoplasm. r_PAS_chr2-2_0480_peptide_translation, no gene assigned.
- 1434 H2O + 717 ATP + 717 GTP + 19 L-Tyrosyl-tRNA(Tyr) + 28 L-Alanyl-tRNA(Ala) + 11 L-Arginyl-tRNA(Arg) + 19 L-Asparaginyl-tRNA(Asn) + L-Cysteinyl-tRNA(Cys) + 12 L-Glutaminyl-tRNA(Gln) + 34 Glycyl-tRNA(Gly) + 4 L-Histidyl-tRNA(His) + 19 L-Isoleucyl-tRNA(Ile) + 34 L-Leucyl-tRNA(Leu) + 13 L-Lysine-tRNA (Lys) + 9 L-Methionyl-tRNA (Met) + 12 L-Phenylalanyl-tRNA(Phe) + 14 L-Prolyl-tRNA(Pro) + 37 L-Seryl-tRNA(Ser) + 26 L-Threonyl-tRNA(Thr) + 29 L-Valyl-tRNA(Val) + 16 L-Aspartyl-tRNA(Asp) + 21 L-Glutamyl-tRNA(Glu) → 1434 H+ + 1434 Phosphate + 717 ADP + 717 GDP + 19 tRNA(Tyr) + 28 tRNA(Ala) + 11 tRNA(Arg) + 19 tRNA(Asn) + tRNA(Cys) + 12 tRNA(Gln) + 34 tRNA(Gly) + 4 tRNA(His) + 19 tRNA(Ile) + 34 tRNA(Leu) + 13 tRNA(Lys) + 9 tRNA(Met) + 12 tRNA(Phe) + 14 tRNA(Pro) + 37 tRNA(Ser) + 26 tRNA(Thr) + 29 tRNA(Val) + 16 tRNA(Asp) + 21 tRNA (Glu) + PAS_chr2-2_0481_peptide in the cytoplasm. r_PAS_chr2-2_0481_peptide_translation, no gene assigned.
- 1574 H2O + 787 ATP + 787 GTP + 11 L-Tyrosyl-tRNA(Tyr) + 27 L-Alanyl-tRNA(Ala) + 16 L-Arginyl-tRNA(Arg) + 16 L-Asparaginyl-tRNA(Asn) + 5 L-Cysteinyl-tRNA(Cys) + 16 L-Glutaminyl-tRNA(Gln) + 32 Glycyl-tRNA(Gly) + 14 L-Histidyl-tRNA(His) + 26 L-Isoleucyl-tRNA(Ile) + 35 L-Leucyl-tRNA(Leu) + 29 L-Lysine-tRNA (Lys) + 7 L-Methionyl-tRNA (Met) + 19 L-Phenylalanyl-tRNA(Phe) + 20 L-Prolyl-tRNA(Pro) + 31 L-Seryl-tRNA(Ser) + 23 L-Threonyl-tRNA(Thr) + 2 L-Tryptophanyl-tRNA(Trp) + 19 L-Valyl-tRNA(Val) + 15 L-Aspartyl-tRNA(Asp) + 30 L-Glutamyl-tRNA(Glu) → 1574 H+ + 1574 Phosphate + 787 ADP + 787 GDP + 11 tRNA(Tyr) + 27 tRNA(Ala) + 16 tRNA(Arg) + 16 tRNA(Asn) + 5 tRNA(Cys) + 16 tRNA(Gln) + 32 tRNA(Gly) + 14 tRNA(His) + 26 tRNA(Ile) + 35 tRNA(Leu) + 29 tRNA(Lys) + 7 tRNA(Met) + 19 tRNA(Phe) + 20 tRNA(Pro) + 31 tRNA(Ser) + 23 tRNA(Thr) + 2 tRNA(Trp) + 19 tRNA(Val) + 15 tRNA(Asp) + 30 tRNA (Glu) + PAS_chr2-2_0492_peptide in the cytoplasm. r_PAS_chr2-2_0492_peptide_translation, no gene assigned.
- 4086 H2O + 2043 ATP + 2043 GTP + 40 L-Tyrosyl-tRNA(Tyr) + 49 L-Alanyl-tRNA(Ala) + 76 L-Arginyl-tRNA(Arg) + 62 L-Asparaginyl-tRNA(Asn) + 10 L-Cysteinyl-tRNA(Cys) + 36 L-Glutaminyl-tRNA(Gln) + 41 Glycyl-tRNA(Gly) + 25 L-Histidyl-tRNA(His) + 68 L-Isoleucyl-tRNA(Ile) + 77 L-Leucyl-tRNA(Leu) + 90 L-Lysine-tRNA (Lys) + 17 L-Methionyl-tRNA (Met) + 32 L-Phenylalanyl-tRNA(Phe) + 56 L-Prolyl-tRNA(Pro) + 90 L-Seryl-tRNA(Ser) + 50 L-Threonyl-tRNA(Thr) + 7 L-Tryptophanyl-tRNA(Trp) + 47 L-Valyl-tRNA(Val) + 63 L-Aspartyl-tRNA(Asp) + 85 L-Glutamyl-tRNA(Glu) → 4086 H+ + 4086 Phosphate + 2043 ADP + 2043 GDP + 40 tRNA(Tyr) + 49 tRNA(Ala) + 76 tRNA(Arg) + 62 tRNA(Asn) + 10 tRNA(Cys) + 36 tRNA(Gln) + 41 tRNA(Gly) + 25 tRNA(His) + 68 tRNA(Ile) + 77 tRNA(Leu) + 90 tRNA(Lys) + 17 tRNA(Met) + 32 tRNA(Phe) + 56 tRNA(Pro) + 90 tRNA(Ser) + 50 tRNA(Thr) + 7 tRNA(Trp) + 47 tRNA(Val) + 63 tRNA(Asp) + 85 tRNA (Glu) + PAS_chr2-2_0494_peptide in the cytoplasm. r_PAS_chr2-2_0494_peptide_translation, no gene assigned.
- 2350 H2O + 1175 ATP + 1175 GTP + 22 L-Tyrosyl-tRNA(Tyr) + 50 L-Alanyl-tRNA(Ala) + 21 L-Arginyl-tRNA(Arg) + 33 L-Asparaginyl-tRNA(Asn) + 2 L-Cysteinyl-tRNA(Cys) + 23 L-Glutaminyl-tRNA(Gln) + 37 Glycyl-tRNA(Gly) + 10 L-Histidyl-tRNA(His) + 37 L-Isoleucyl-tRNA(Ile) + 46 L-Leucyl-tRNA(Leu) + 37 L-Lysine-tRNA (Lys) + 9 L-Methionyl-tRNA (Met) + 36 L-Phenylalanyl-tRNA(Phe) + 31 L-Prolyl-tRNA(Pro) + 54 L-Seryl-tRNA(Ser) + 29 L-Threonyl-tRNA(Thr) + 6 L-Tryptophanyl-tRNA(Trp) + 43 L-Valyl-tRNA(Val) + 26 L-Aspartyl-tRNA(Asp) + 35 L-Glutamyl-tRNA(Glu) → 2350 H+ + 2350 Phosphate + 1175 ADP + 1175 GDP + 22 tRNA(Tyr) + 50 tRNA(Ala) + 21 tRNA(Arg) + 33 tRNA(Asn) + 2 tRNA(Cys) + 23 tRNA(Gln) + 37 tRNA(Gly) + 10 tRNA(His) + 37 tRNA(Ile) + 46 tRNA(Leu) + 37 tRNA(Lys) + 9 tRNA(Met) + 36 tRNA(Phe) + 31 tRNA(Pro) + 54 tRNA(Ser) + 29 tRNA(Thr) + 6 tRNA(Trp) + 43 tRNA(Val) + 26 tRNA(Asp) + 35 tRNA (Glu) + PAS_chr2-2_0496_peptide in the cytoplasm. r_PAS_chr2-2_0496_peptide_translation, no gene assigned.
- 1422 H2O + 711 ATP + 711 GTP + 13 L-Tyrosyl-tRNA(Tyr) + 28 L-Alanyl-tRNA(Ala) + 22 L-Arginyl-tRNA(Arg) + 14 L-Asparaginyl-tRNA(Asn) + 10 L-Cysteinyl-tRNA(Cys) + 5 L-Glutaminyl-tRNA(Gln) + 37 Glycyl-tRNA(Gly) + 7 L-Histidyl-tRNA(His) + 20 L-Isoleucyl-tRNA(Ile) + 38 L-Leucyl-tRNA(Leu) + 20 L-Lysine-tRNA (Lys) + 6 L-Methionyl-tRNA (Met) + 6 L-Phenylalanyl-tRNA(Phe) + 15 L-Prolyl-tRNA(Pro) + 25 L-Seryl-tRNA(Ser) + 17 L-Threonyl-tRNA(Thr) + 3 L-Tryptophanyl-tRNA(Trp) + 29 L-Valyl-tRNA(Val) + 25 L-Aspartyl-tRNA(Asp) + 15 L-Glutamyl-tRNA(Glu) → 1422 H+ + 1422 Phosphate + 711 ADP + 711 GDP + 13 tRNA(Tyr) + 28 tRNA(Ala) + 22 tRNA(Arg) + 14 tRNA(Asn) + 10 tRNA(Cys) + 5 tRNA(Gln) + 37 tRNA(Gly) + 7 tRNA(His) + 20 tRNA(Ile) + 38 tRNA(Leu) + 20 tRNA(Lys) + 6 tRNA(Met) + 6 tRNA(Phe) + 15 tRNA(Pro) + 25 tRNA(Ser) + 17 tRNA(Thr) + 3 tRNA(Trp) + 29 tRNA(Val) + 25 tRNA(Asp) + 15 tRNA (Glu) + PAS_chr3_0006_peptide in the cytoplasm. r_PAS_chr3_0006_peptide_translation, no gene assigned.
- 1418 H2O + 709 ATP + 709 GTP + 10 L-Tyrosyl-tRNA(Tyr) + 25 L-Alanyl-tRNA(Ala) + 13 L-Arginyl-tRNA(Arg) + 18 L-Asparaginyl-tRNA(Asn) + 2 L-Cysteinyl-tRNA(Cys) + 9 L-Glutaminyl-tRNA(Gln) + 22 Glycyl-tRNA(Gly) + 6 L-Histidyl-tRNA(His) + 20 L-Isoleucyl-tRNA(Ile) + 46 L-Leucyl-tRNA(Leu) + 21 L-Lysine-tRNA (Lys) + 4 L-Methionyl-tRNA (Met) + 13 L-Phenylalanyl-tRNA(Phe) + 16 L-Prolyl-tRNA(Pro) + 26 L-Seryl-tRNA(Ser) + 24 L-Threonyl-tRNA(Thr) + 5 L-Tryptophanyl-tRNA(Trp) + 29 L-Valyl-tRNA(Val) + 24 L-Aspartyl-tRNA(Asp) + 21 L-Glutamyl-tRNA(Glu) → 1418 H+ + 1418 Phosphate + 709 ADP + 709 GDP + 10 tRNA(Tyr) + 25 tRNA(Ala) + 13 tRNA(Arg) + 18 tRNA(Asn) + 2 tRNA(Cys) + 9 tRNA(Gln) + 22 tRNA(Gly) + 6 tRNA(His) + 20 tRNA(Ile) + 46 tRNA(Leu) + 21 tRNA(Lys) + 4 tRNA(Met) + 13 tRNA(Phe) + 16 tRNA(Pro) + 26 tRNA(Ser) + 24 tRNA(Thr) + 5 tRNA(Trp) + 29 tRNA(Val) + 24 tRNA(Asp) + 21 tRNA (Glu) + PAS_chr3_0014_peptide in the cytoplasm. r_PAS_chr3_0014_peptide_translation, no gene assigned.
- 2282 H2O + 1141 ATP + 1141 GTP + 29 L-Tyrosyl-tRNA(Tyr) + 51 L-Alanyl-tRNA(Ala) + 22 L-Arginyl-tRNA(Arg) + 25 L-Asparaginyl-tRNA(Asn) + 6 L-Cysteinyl-tRNA(Cys) + 15 L-Glutaminyl-tRNA(Gln) + 44 Glycyl-tRNA(Gly) + 6 L-Histidyl-tRNA(His) + 54 L-Isoleucyl-tRNA(Ile) + 55 L-Leucyl-tRNA(Leu) + 23 L-Lysine-tRNA (Lys) + 10 L-Methionyl-tRNA (Met) + 37 L-Phenylalanyl-tRNA(Phe) + 26 L-Prolyl-tRNA(Pro) + 39 L-Seryl-tRNA(Ser) + 30 L-Threonyl-tRNA(Thr) + 12 L-Tryptophanyl-tRNA(Trp) + 47 L-Valyl-tRNA(Val) + 11 L-Aspartyl-tRNA(Asp) + 28 L-Glutamyl-tRNA(Glu) → 2282 H+ + 2282 Phosphate + 1141 ADP + 1141 GDP + 29 tRNA(Tyr) + 51 tRNA(Ala) + 22 tRNA(Arg) + 25 tRNA(Asn) + 6 tRNA(Cys) + 15 tRNA(Gln) + 44 tRNA(Gly) + 6 tRNA(His) + 54 tRNA(Ile) + 55 tRNA(Leu) + 23 tRNA(Lys) + 10 tRNA(Met) + 37 tRNA(Phe) + 26 tRNA(Pro) + 39 tRNA(Ser) + 30 tRNA(Thr) + 12 tRNA(Trp) + 47 tRNA(Val) + 11 tRNA(Asp) + 28 tRNA (Glu) + PAS_chr3_0018_peptide in the cytoplasm. r_PAS_chr3_0018_peptide_translation, no gene assigned.
- 2410 H2O + 1205 ATP + 1205 GTP + 30 L-Tyrosyl-tRNA(Tyr) + 47 L-Alanyl-tRNA(Ala) + 24 L-Arginyl-tRNA(Arg) + 25 L-Asparaginyl-tRNA(Asn) + 9 L-Cysteinyl-tRNA(Cys) + 11 L-Glutaminyl-tRNA(Gln) + 49 Glycyl-tRNA(Gly) + 5 L-Histidyl-tRNA(His) + 44 L-Isoleucyl-tRNA(Ile) + 53 L-Leucyl-tRNA(Leu) + 20 L-Lysine-tRNA (Lys) + 7 L-Methionyl-tRNA (Met) + 47 L-Phenylalanyl-tRNA(Phe) + 25 L-Prolyl-tRNA(Pro) + 63 L-Seryl-tRNA(Ser) + 33 L-Threonyl-tRNA(Thr) + 21 L-Tryptophanyl-tRNA(Trp) + 50 L-Valyl-tRNA(Val) + 17 L-Aspartyl-tRNA(Asp) + 22 L-Glutamyl-tRNA(Glu) → 2410 H+ + 2410 Phosphate + 1205 ADP + 1205 GDP + 30 tRNA(Tyr) + 47 tRNA(Ala) + 24 tRNA(Arg) + 25 tRNA(Asn) + 9 tRNA(Cys) + 11 tRNA(Gln) + 49 tRNA(Gly) + 5 tRNA(His) + 44 tRNA(Ile) + 53 tRNA(Leu) + 20 tRNA(Lys) + 7 tRNA(Met) + 47 tRNA(Phe) + 25 tRNA(Pro) + 63 tRNA(Ser) + 33 tRNA(Thr) + 21 tRNA(Trp) + 50 tRNA(Val) + 17 tRNA(Asp) + 22 tRNA (Glu) + PAS_chr3_0022_peptide in the cytoplasm. r_PAS_chr3_0022_peptide_translation, no gene assigned.
- 2738 H2O + 1369 ATP + 1369 GTP + 34 L-Tyrosyl-tRNA(Tyr) + 51 L-Alanyl-tRNA(Ala) + 19 L-Arginyl-tRNA(Arg) + 20 L-Asparaginyl-tRNA(Asn) + 12 L-Cysteinyl-tRNA(Cys) + 13 L-Glutaminyl-tRNA(Gln) + 60 Glycyl-tRNA(Gly) + 10 L-Histidyl-tRNA(His) + 56 L-Isoleucyl-tRNA(Ile) + 73 L-Leucyl-tRNA(Leu) + 27 L-Lysine-tRNA (Lys) + 22 L-Methionyl-tRNA (Met) + 42 L-Phenylalanyl-tRNA(Phe) + 21 L-Prolyl-tRNA(Pro) + 58 L-Seryl-tRNA(Ser) + 46 L-Threonyl-tRNA(Thr) + 15 L-Tryptophanyl-tRNA(Trp) + 55 L-Valyl-tRNA(Val) + 19 L-Aspartyl-tRNA(Asp) + 31 L-Glutamyl-tRNA(Glu) → 2738 H+ + 2738 Phosphate + 1369 ADP + 1369 GDP + 34 tRNA(Tyr) + 51 tRNA(Ala) + 19 tRNA(Arg) + 20 tRNA(Asn) + 12 tRNA(Cys) + 13 tRNA(Gln) + 60 tRNA(Gly) + 10 tRNA(His) + 56 tRNA(Ile) + 73 tRNA(Leu) + 27 tRNA(Lys) + 22 tRNA(Met) + 42 tRNA(Phe) + 21 tRNA(Pro) + 58 tRNA(Ser) + 46 tRNA(Thr) + 15 tRNA(Trp) + 55 tRNA(Val) + 19 tRNA(Asp) + 31 tRNA (Glu) + PAS_chr3_0024_peptide in the cytoplasm. r_PAS_chr3_0024_peptide_translation, no gene assigned.
- 1122 H2O + 561 ATP + 561 GTP + 9 L-Tyrosyl-tRNA(Tyr) + 27 L-Alanyl-tRNA(Ala) + 11 L-Arginyl-tRNA(Arg) + 7 L-Asparaginyl-tRNA(Asn) + 4 L-Cysteinyl-tRNA(Cys) + 10 L-Glutaminyl-tRNA(Gln) + 28 Glycyl-tRNA(Gly) + 3 L-Histidyl-tRNA(His) + 15 L-Isoleucyl-tRNA(Ile) + 31 L-Leucyl-tRNA(Leu) + 17 L-Lysine-tRNA (Lys) + 7 L-Methionyl-tRNA (Met) + 16 L-Phenylalanyl-tRNA(Phe) + 9 L-Prolyl-tRNA(Pro) + 24 L-Seryl-tRNA(Ser) + 19 L-Threonyl-tRNA(Thr) + 5 L-Tryptophanyl-tRNA(Trp) + 18 L-Valyl-tRNA(Val) + 4 L-Aspartyl-tRNA(Asp) + 16 L-Glutamyl-tRNA(Glu) → 1122 H+ + 1122 Phosphate + 561 ADP + 561 GDP + 9 tRNA(Tyr) + 27 tRNA(Ala) + 11 tRNA(Arg) + 7 tRNA(Asn) + 4 tRNA(Cys) + 10 tRNA(Gln) + 28 tRNA(Gly) + 3 tRNA(His) + 15 tRNA(Ile) + 31 tRNA(Leu) + 17 tRNA(Lys) + 7 tRNA(Met) + 16 tRNA(Phe) + 9 tRNA(Pro) + 24 tRNA(Ser) + 19 tRNA(Thr) + 5 tRNA(Trp) + 18 tRNA(Val) + 4 tRNA(Asp) + 16 tRNA (Glu) + PAS_chr3_0036_peptide in the cytoplasm. r_PAS_chr3_0036_peptide_translation, no gene assigned.
- 1866 H2O + 933 ATP + 933 GTP + 17 L-Tyrosyl-tRNA(Tyr) + 34 L-Alanyl-tRNA(Ala) + 28 L-Arginyl-tRNA(Arg) + 20 L-Asparaginyl-tRNA(Asn) + 7 L-Cysteinyl-tRNA(Cys) + 14 L-Glutaminyl-tRNA(Gln) + 37 Glycyl-tRNA(Gly) + 11 L-Histidyl-tRNA(His) + 31 L-Isoleucyl-tRNA(Ile) + 41 L-Leucyl-tRNA(Leu) + 26 L-Lysine-tRNA (Lys) + 13 L-Methionyl-tRNA (Met) + 14 L-Phenylalanyl-tRNA(Phe) + 19 L-Prolyl-tRNA(Pro) + 44 L-Seryl-tRNA(Ser) + 26 L-Threonyl-tRNA(Thr) + 3 L-Tryptophanyl-tRNA(Trp) + 28 L-Valyl-tRNA(Val) + 24 L-Aspartyl-tRNA(Asp) + 29 L-Glutamyl-tRNA(Glu) → 1866 H+ + 1866 Phosphate + 933 ADP + 933 GDP + 17 tRNA(Tyr) + 34 tRNA(Ala) + 28 tRNA(Arg) + 20 tRNA(Asn) + 7 tRNA(Cys) + 14 tRNA(Gln) + 37 tRNA(Gly) + 11 tRNA(His) + 31 tRNA(Ile) + 41 tRNA(Leu) + 26 tRNA(Lys) + 13 tRNA(Met) + 14 tRNA(Phe) + 19 tRNA(Pro) + 44 tRNA(Ser) + 26 tRNA(Thr) + 3 tRNA(Trp) + 28 tRNA(Val) + 24 tRNA(Asp) + 29 tRNA (Glu) + PAS_chr3_0037_peptide in the cytoplasm. r_PAS_chr3_0037_peptide_translation, no gene assigned.
- 1506 H2O + 753 ATP + 753 GTP + 4 L-Tyrosyl-tRNA(Tyr) + 34 L-Alanyl-tRNA(Ala) + 12 L-Arginyl-tRNA(Arg) + 16 L-Asparaginyl-tRNA(Asn) + 2 L-Cysteinyl-tRNA(Cys) + 8 L-Glutaminyl-tRNA(Gln) + 32 Glycyl-tRNA(Gly) + 3 L-Histidyl-tRNA(His) + 23 L-Isoleucyl-tRNA(Ile) + 47 L-Leucyl-tRNA(Leu) + 23 L-Lysine-tRNA (Lys) + 9 L-Methionyl-tRNA (Met) + 9 L-Phenylalanyl-tRNA(Phe) + 23 L-Prolyl-tRNA(Pro) + 32 L-Seryl-tRNA(Ser) + 20 L-Threonyl-tRNA(Thr) + 4 L-Tryptophanyl-tRNA(Trp) + 27 L-Valyl-tRNA(Val) + 24 L-Aspartyl-tRNA(Asp) + 24 L-Glutamyl-tRNA(Glu) → 1506 H+ + 1506 Phosphate + 753 ADP + 753 GDP + 4 tRNA(Tyr) + 34 tRNA(Ala) + 12 tRNA(Arg) + 16 tRNA(Asn) + 2 tRNA(Cys) + 8 tRNA(Gln) + 32 tRNA(Gly) + 3 tRNA(His) + 23 tRNA(Ile) + 47 tRNA(Leu) + 23 tRNA(Lys) + 9 tRNA(Met) + 9 tRNA(Phe) + 23 tRNA(Pro) + 32 tRNA(Ser) + 20 tRNA(Thr) + 4 tRNA(Trp) + 27 tRNA(Val) + 24 tRNA(Asp) + 24 tRNA (Glu) + PAS_chr3_0039_peptide in the cytoplasm. r_PAS_chr3_0039_peptide_translation, no gene assigned.
- 1182 H2O + 591 ATP + 591 GTP + 10 L-Tyrosyl-tRNA(Tyr) + 19 L-Alanyl-tRNA(Ala) + 11 L-Arginyl-tRNA(Arg) + 10 L-Asparaginyl-tRNA(Asn) + 2 L-Cysteinyl-tRNA(Cys) + 11 L-Glutaminyl-tRNA(Gln) + 28 Glycyl-tRNA(Gly) + L-Histidyl-tRNA(His) + 15 L-Isoleucyl-tRNA(Ile) + 31 L-Leucyl-tRNA(Leu) + 21 L-Lysine-tRNA (Lys) + 7 L-Methionyl-tRNA (Met) + 16 L-Phenylalanyl-tRNA(Phe) + 14 L-Prolyl-tRNA(Pro) + 20 L-Seryl-tRNA(Ser) + 21 L-Threonyl-tRNA(Thr) + 5 L-Tryptophanyl-tRNA(Trp) + 32 L-Valyl-tRNA(Val) + 9 L-Aspartyl-tRNA(Asp) + 12 L-Glutamyl-tRNA(Glu) → 1182 H+ + 1182 Phosphate + 591 ADP + 591 GDP + 10 tRNA(Tyr) + 19 tRNA(Ala) + 11 tRNA(Arg) + 10 tRNA(Asn) + 2 tRNA(Cys) + 11 tRNA(Gln) + 28 tRNA(Gly) + tRNA(His) + 15 tRNA(Ile) + 31 tRNA(Leu) + 21 tRNA(Lys) + 7 tRNA(Met) + 16 tRNA(Phe) + 14 tRNA(Pro) + 20 tRNA(Ser) + 21 tRNA(Thr) + 5 tRNA(Trp) + 32 tRNA(Val) + 9 tRNA(Asp) + 12 tRNA (Glu) + PAS_chr3_0040_peptide in the cytoplasm. r_PAS_chr3_0040_peptide_translation, no gene assigned.
- 1286 H2O + 643 ATP + 643 GTP + 15 L-Tyrosyl-tRNA(Tyr) + 10 L-Alanyl-tRNA(Ala) + 7 L-Arginyl-tRNA(Arg) + 30 L-Asparaginyl-tRNA(Asn) + 4 L-Cysteinyl-tRNA(Cys) + 10 L-Glutaminyl-tRNA(Gln) + 18 Glycyl-tRNA(Gly) + 8 L-Histidyl-tRNA(His) + 23 L-Isoleucyl-tRNA(Ile) + 36 L-Leucyl-tRNA(Leu) + 18 L-Lysine-tRNA (Lys) + 7 L-Methionyl-tRNA (Met) + 20 L-Phenylalanyl-tRNA(Phe) + 15 L-Prolyl-tRNA(Pro) + 15 L-Seryl-tRNA(Ser) + 22 L-Threonyl-tRNA(Thr) + L-Tryptophanyl-tRNA(Trp) + 24 L-Valyl-tRNA(Val) + 25 L-Aspartyl-tRNA(Asp) + 13 L-Glutamyl-tRNA(Glu) → 1286 H+ + 1286 Phosphate + 643 ADP + 643 GDP + 15 tRNA(Tyr) + 10 tRNA(Ala) + 7 tRNA(Arg) + 30 tRNA(Asn) + 4 tRNA(Cys) + 10 tRNA(Gln) + 18 tRNA(Gly) + 8 tRNA(His) + 23 tRNA(Ile) + 36 tRNA(Leu) + 18 tRNA(Lys) + 7 tRNA(Met) + 20 tRNA(Phe) + 15 tRNA(Pro) + 15 tRNA(Ser) + 22 tRNA(Thr) + tRNA(Trp) + 24 tRNA(Val) + 25 tRNA(Asp) + 13 tRNA (Glu) + PAS_chr3_0052_peptide in the cytoplasm. r_PAS_chr3_0052_peptide_translation, no gene assigned.
- 1262 H2O + 631 ATP + 631 GTP + 17 L-Tyrosyl-tRNA(Tyr) + 28 L-Alanyl-tRNA(Ala) + 11 L-Arginyl-tRNA(Arg) + 7 L-Asparaginyl-tRNA(Asn) + 4 L-Cysteinyl-tRNA(Cys) + 9 L-Glutaminyl-tRNA(Gln) + 13 Glycyl-tRNA(Gly) + 19 L-Histidyl-tRNA(His) + 17 L-Isoleucyl-tRNA(Ile) + 32 L-Leucyl-tRNA(Leu) + 20 L-Lysine-tRNA (Lys) + 7 L-Methionyl-tRNA (Met) + 29 L-Phenylalanyl-tRNA(Phe) + 16 L-Prolyl-tRNA(Pro) + 14 L-Seryl-tRNA(Ser) + 19 L-Threonyl-tRNA(Thr) + 14 L-Tryptophanyl-tRNA(Trp) + 12 L-Valyl-tRNA(Val) + 11 L-Aspartyl-tRNA(Asp) + 16 L-Glutamyl-tRNA(Glu) → 1262 H+ + 1262 Phosphate + 631 ADP + 631 GDP + 17 tRNA(Tyr) + 28 tRNA(Ala) + 11 tRNA(Arg) + 7 tRNA(Asn) + 4 tRNA(Cys) + 9 tRNA(Gln) + 13 tRNA(Gly) + 19 tRNA(His) + 17 tRNA(Ile) + 32 tRNA(Leu) + 20 tRNA(Lys) + 7 tRNA(Met) + 29 tRNA(Phe) + 16 tRNA(Pro) + 14 tRNA(Ser) + 19 tRNA(Thr) + 14 tRNA(Trp) + 12 tRNA(Val) + 11 tRNA(Asp) + 16 tRNA (Glu) + PAS_chr3_0053_peptide in the cytoplasm. r_PAS_chr3_0053_peptide_translation, no gene assigned.
- 1738 H2O + 869 ATP + 869 GTP + 13 L-Tyrosyl-tRNA(Tyr) + 26 L-Alanyl-tRNA(Ala) + 18 L-Arginyl-tRNA(Arg) + 18 L-Asparaginyl-tRNA(Asn) + 3 L-Cysteinyl-tRNA(Cys) + 17 L-Glutaminyl-tRNA(Gln) + 33 Glycyl-tRNA(Gly) + 10 L-Histidyl-tRNA(His) + 31 L-Isoleucyl-tRNA(Ile) + 39 L-Leucyl-tRNA(Leu) + 38 L-Lysine-tRNA (Lys) + 6 L-Methionyl-tRNA (Met) + 18 L-Phenylalanyl-tRNA(Phe) + 19 L-Prolyl-tRNA(Pro) + 27 L-Seryl-tRNA(Ser) + 22 L-Threonyl-tRNA(Thr) + 6 L-Tryptophanyl-tRNA(Trp) + 36 L-Valyl-tRNA(Val) + 26 L-Aspartyl-tRNA(Asp) + 28 L-Glutamyl-tRNA(Glu) → 1738 H+ + 1738 Phosphate + 869 ADP + 869 GDP + 13 tRNA(Tyr) + 26 tRNA(Ala) + 18 tRNA(Arg) + 18 tRNA(Asn) + 3 tRNA(Cys) + 17 tRNA(Gln) + 33 tRNA(Gly) + 10 tRNA(His) + 31 tRNA(Ile) + 39 tRNA(Leu) + 38 tRNA(Lys) + 6 tRNA(Met) + 18 tRNA(Phe) + 19 tRNA(Pro) + 27 tRNA(Ser) + 22 tRNA(Thr) + 6 tRNA(Trp) + 36 tRNA(Val) + 26 tRNA(Asp) + 28 tRNA (Glu) + PAS_chr3_0058_peptide in the cytoplasm. r_PAS_chr3_0058_peptide_translation, no gene assigned.
- 410 H2O + 205 ATP + 205 GTP + 7 L-Tyrosyl-tRNA(Tyr) + 9 L-Alanyl-tRNA(Ala) + 3 L-Arginyl-tRNA(Arg) + 4 L-Asparaginyl-tRNA(Asn) + 3 L-Glutaminyl-tRNA(Gln) + 8 Glycyl-tRNA(Gly) + 6 L-Histidyl-tRNA(His) + 6 L-Isoleucyl-tRNA(Ile) + 11 L-Leucyl-tRNA(Leu) + 12 L-Lysine-tRNA (Lys) + 2 L-Methionyl-tRNA (Met) + 5 L-Phenylalanyl-tRNA(Phe) + 7 L-Prolyl-tRNA(Pro) + 9 L-Seryl-tRNA(Ser) + L-Threonyl-tRNA(Thr) + 4 L-Valyl-tRNA(Val) + L-Aspartyl-tRNA(Asp) + 4 L-Glutamyl-tRNA(Glu) → 410 H+ + 410 Phosphate + 205 ADP + 205 GDP + 7 tRNA(Tyr) + 9 tRNA(Ala) + 3 tRNA(Arg) + 4 tRNA(Asn) + 3 tRNA(Gln) + 8 tRNA(Gly) + 6 tRNA(His) + 6 tRNA(Ile) + 11 tRNA(Leu) + 12 tRNA(Lys) + 2 tRNA(Met) + 5 tRNA(Phe) + 7 tRNA(Pro) + 9 tRNA(Ser) + tRNA(Thr) + 4 tRNA(Val) + tRNA(Asp) + 4 tRNA (Glu) + PAS_chr3_0059_peptide in the cytoplasm. r_PAS_chr3_0059_peptide_translation, no gene assigned.
- 1286 H2O + 643 ATP + 643 GTP + 5 L-Tyrosyl-tRNA(Tyr) + 34 L-Alanyl-tRNA(Ala) + 19 L-Arginyl-tRNA(Arg) + 19 L-Asparaginyl-tRNA(Asn) + 6 L-Cysteinyl-tRNA(Cys) + 5 L-Glutaminyl-tRNA(Gln) + 16 Glycyl-tRNA(Gly) + 6 L-Histidyl-tRNA(His) + 34 L-Isoleucyl-tRNA(Ile) + 29 L-Leucyl-tRNA(Leu) + 18 L-Lysine-tRNA (Lys) + 9 L-Methionyl-tRNA (Met) + 8 L-Phenylalanyl-tRNA(Phe) + 10 L-Prolyl-tRNA(Pro) + 20 L-Seryl-tRNA(Ser) + 19 L-Threonyl-tRNA(Thr) + 24 L-Valyl-tRNA(Val) + 25 L-Aspartyl-tRNA(Asp) + 15 L-Glutamyl-tRNA(Glu) → 1286 H+ + 1286 Phosphate + 643 ADP + 643 GDP + 5 tRNA(Tyr) + 34 tRNA(Ala) + 19 tRNA(Arg) + 19 tRNA(Asn) + 6 tRNA(Cys) + 5 tRNA(Gln) + 16 tRNA(Gly) + 6 tRNA(His) + 34 tRNA(Ile) + 29 tRNA(Leu) + 18 tRNA(Lys) + 9 tRNA(Met) + 8 tRNA(Phe) + 10 tRNA(Pro) + 20 tRNA(Ser) + 19 tRNA(Thr) + 24 tRNA(Val) + 25 tRNA(Asp) + 15 tRNA (Glu) + PAS_chr3_0062_peptide in the cytoplasm. r_PAS_chr3_0062_peptide_translation, no gene assigned.